glucosylglycerol biosynthesis in an organism or community that the file does not name
Subsystem of GCA_001025215.1 (dienerlab/2026_strain_course), a genome-scale metabolic model of an organism or community that the file does not name. It holds 8 reactions and 3 genes.

reaction | equation | compartment | EC | gene rule | PMID
sn-Glycerol-3-phosphate:NAD+ 2-oxidoreductase | H+ + NADH + Glycerone-phosphate → NAD + Glycerol-3-phosphate | cytosol | 1.1.1.94 | AP012330_1_186 | -
sn-Glycerol-3-phosphate:NADP+ 2-oxidoreductase | H+ + NADPH + Glycerone-phosphate → NADP + Glycerol-3-phosphate | cytosol | 1.1.1.94 | AP012330_1_186 | -
ATP:alpha-D-glucose-1-phosphate adenylyltransferase | ATP + Glucose-1-phosphate ⇌ PPi + ADPglucose | cytosol | 2.7.7.27 | AP012330_1_805 | -
alpha-D-Glucose 1-phosphate 1,6-phosphomutase | Glucose-1-phosphate ⇌ D-glucose-6-phosphate | cytosol | 5.4.2.2 | AP012330_1_369 | -
D-Ribose 1,5-phosphomutase | Ribose 1-phosphate ⇌ ribose-5-phosphate | cytosol | 5.4.2.2 | AP012330_1_369 | -
alpha-D-Hexose 1-phosphate 1,6-phosphomutase | alpha-D-Hexose 1-phosphate ⇌ alpha-D-Hexose 6-phosphate | cytosol | 5.4.2.2 | AP012330_1_369 | -
alpha-D-glucose 1,6-phosphomutase | Glucose-1-phosphate ⇌ beta-D-Glucose 6-phosphate | cytosol | 5.4.2.2 | AP012330_1_369 | -
D-Ribose 1,5-phosphomutase | Ribose 1-phosphate ⇌ alpha-D-Ribose 5-phosphate | cytosol | 5.4.2.2 | AP012330_1_369 | -

Genes: AP012330_1_186, AP012330_1_805, AP012330_1_369